Biotin metabolism in Escherichia coli 99 0678
Subsystem of AGORA2 Escherichia coli 99 0678, a genome-scale metabolic model of Escherichia coli 99 0678, version 2.01. It holds 19 reactions and 13 genes.

1. 8-amino-7-oxononanoate synthase (AOXSr), EC 2.3.1.47
   L-alanine + proton + Pimeloyl-CoA <-> 8-Amino-7-oxononanoate + Carbon dioxide + Coenzyme A  (cytosol)

2. adenosylmethionine-8-amino-7-oxononanoate transaminase (AMAOTr), EC 2.6.1.62
   8-Amino-7-oxononanoate + S-Adenosyl-L-methionine <-> S-Adenosyl-4-methylthio-2-oxobutanoate + 7,8-Diaminononanoate  (cytosol)
   Genes: 1005422.3.1195.peg

3. dethiobiotin synthase (DBTS), EC 6.3.3.3
   ATP + Carbon dioxide + 7,8-Diaminononanoate -> ADP + Dethiobiotin + 3 proton + hydrogenphosphate  (cytosol)
   Genes: 1005422.3.1199.peg or 1005422.3.2279.peg

4. Biotin synthase (BTS4), EC 2.8.1.6
   S-Adenosyl-L-methionine + Dethiobiotin + Sulfur -> Biotin + 5-Deoxyadenosine + proton + L-methionine  (cytosol)
   Genes: 1005422.3.1196.peg

5. Biotin-amide amidohydrolase (BAAH)
   Biotin amide + Water <-> Biotin + Ammonium  (cytosol)
   Genes: BD10_RS01535 or WP_001301638.1

6. Biotin sulfoxide reductase (BSORx), EC 1.-.-.-
   d-biotin d-sulfoxide + proton + Nicotinamide adenine dinucleotide - reduced -> Biotin + Water + Nicotinamide adenine dinucleotide  (cytosol)
   Genes: WP_000185340.1 or BD10_RS23555

7. Biotin sulfoxide reductase (BSORy), EC 1.-.-.-
   d-biotin d-sulfoxide + proton + Nicotinamide adenine dinucleotide phosphate - reduced -> Biotin + Water + Nicotinamide adenine dinucleotide phosphate  (cytosol)
   Genes: BD10_RS23555 or WP_000185340.1

8. biotin-carboxyl-carrier-protein:carbon-dioxide ligase (ADP-forming) (BTNCLi)
   Holocarboxylase (biotin covalent bound to Lys residue of apoC) + ATP + Bicarbonate -> ADP + Carboxybiotin-carboxyl-carrier protein + proton + hydrogenphosphate  (cytosol)
   Genes: (unknown gene and BD10_RS04600 and BD10_RS23250 and BD10_RS04595) or WP_000815575.1

9. Biotinidase (Biotin) (BTND1), EC 3.5.1.12
   Biocytin + Water -> Biotin + L-lysine  (cytosol)
   Genes: WP_001301638.1 or BD10_RS01535

10. Malonyl-CoA methyltransferase BioC (MALCOAMT), EC 2.1.1.197
   S-Adenosyl-L-methionine + Malonyl-CoA -> S-Adenosyl-L-homocysteine + Malonyl-CoA methyl ester  (cytosol)

11. Malonyl-CoA condensation catalyzed by FabH (MALCOACD)
   proton + Malonyl-[acyl-carrier protein] + Malonyl-CoA methyl ester -> 3-ketoglutaryl-ACP methyl ester + Carbon dioxide + Coenzyme A  (cytosol)

12. 3-ketoacyl-ACP-reductase (FabG) (3OAACPR1)
   3-ketoglutaryl-ACP methyl ester + proton + Nicotinamide adenine dinucleotide phosphate - reduced -> 3-hydroxyglutaryl-ACP methyl ester + Nicotinamide adenine dinucleotide phosphate  (cytosol)

13. 3-hydroxyacyl-ACP-dehydratase (FabZ) (3HACPR1)
   3-hydroxyglutaryl-ACP methyl ester -> Enoylglutaryl-ACP methyl ester + Water  (cytosol)

14. Enoyl-ACP-reductase (FabI) (EACPR1)
   Enoylglutaryl-ACP methyl ester + proton + Nicotinamide adenine dinucleotide phosphate - reduced -> Glutaryl-ACP methyl ester + Nicotinamide adenine dinucleotide phosphate  (cytosol)

15. Glutaryl-ACP condensation catalyzed by FabB or FabF (GACPCD)
   Glutaryl-ACP methyl ester + proton + Malonyl-[acyl-carrier protein] -> 3-ketopimeloyl-ACP methyl ester + acyl carrier protein + Carbon dioxide  (cytosol)

16. 3-ketoacyl-ACP-reductase (FabG) (3OAACPR2)
   3-ketopimeloyl-ACP methyl ester + proton + Nicotinamide adenine dinucleotide phosphate - reduced -> 3-hydroxypimeloyl-ACP methyl ester + Nicotinamide adenine dinucleotide phosphate  (cytosol)

17. 3-hydroxyacyl-ACP-dehydratase (FabZ) (3HACPR2)
   3-hydroxypimeloyl-ACP methyl ester -> Enoylpimeloyl-ACP methyl ester + Water  (cytosol)

18. Enoyl-ACP-reductase (FabI) (EACPR2)
   Enoylpimeloyl-ACP methyl ester + proton + Nicotinamide adenine dinucleotide phosphate - reduced -> Nicotinamide adenine dinucleotide phosphate + Pimeloyl-ACP methyl ester  (cytosol)

19. Cleavage of ester from pimeloyl-ACP methyl ester (BioH) (PMACPME), EC 3.1.1.85
   Water + Pimeloyl-ACP methyl ester -> proton + methanol + Pimeloyl-ACP  (cytosol)
   Genes: 1005422.3.4323_4.peg